Pathway: Metabolic pathways - Porphyromonas gingivalis TDC60 (part 1 of 5)
KEGG pathway pgt01100
Organism: Porphyromonas gingivalis TDC60 (Prokaryotes > Bacteria > Bacteroidota > Porphyromonas)
Genes are placed on KEGG's reference pathway by orthology. The organism may not use every step.
Class: Pathway map

Fatty acid biosynthesis, elongation (module M00083, complete in this genome):
(1) Acetyl-[acyl-carrier protein] + Malonyl-[acyl-carrier protein] <=> Acetoacetyl-[acp]. Acetyl-[acyl-carrier protein] + Malonyl-[acyl-carrier protein] <=> Acetoacetyl-[acp] + CO2 + Acyl-carrier protein (R04355, EC 2.3.1.179). Catalysed by 3-oxoacyl-[acyl-carrier-protein] synthase II: fabF (PGTDC60_1372).
(2) Acetoacetyl-[acp] <=> (3R)-3-Hydroxybutanoyl-[acyl-carrier protein]. (3R)-3-Hydroxybutanoyl-[acyl-carrier protein] + NADP+ <=> Acetoacetyl-[acp] + NADPH + H+ (R04533, EC 1.1.1.100). Catalysed by 3-oxoacyl-[acyl-carrier protein] reductase: fabG (PGTDC60_1210).
(3) (3R)-3-Hydroxybutanoyl-[acyl-carrier protein] <=> But-2-enoyl-[acyl-carrier protein]. (3R)-3-Hydroxybutanoyl-[acyl-carrier protein] <=> But-2-enoyl-[acyl-carrier protein] + H2O (R04428, EC 4.2.1.59). Catalysed by UDP-3-O-[3-hydroxymyristoyl] N-acetylglucosamine deacetylase / 3-hydroxyacyl-[acyl-carrier-protein] dehydratase: PGTDC60_0351.
(4) But-2-enoyl-[acyl-carrier protein] <=> Butyryl-[acp]. Butyryl-[acp] + NAD+ <=> But-2-enoyl-[acyl-carrier protein] + NADH + H+ (R04429, EC 1.3.1.9). Catalysed by enoyl-[acyl-carrier protein] reductase II: fabK (PGTDC60_2045).
(5) Butyryl-[acp] + Malonyl-[acyl-carrier protein] <=> 3-Oxohexanoyl-[acp]. Butyryl-[acp] + Malonyl-[acyl-carrier protein] <=> 3-Oxohexanoyl-[acp] + CO2 + Acyl-carrier protein (R04952, EC 2.3.1.179). Catalysed by 3-oxoacyl-[acyl-carrier-protein] synthase II: fabF.
(6) 3-Oxohexanoyl-[acp] <=> (3R)-3-Hydroxyhexanoyl-[acyl-carrier protein]. (3R)-3-Hydroxyhexanoyl-[acyl-carrier protein] + NADP+ <=> 3-Oxohexanoyl-[acp] + NADPH + H+ (R04953, EC 1.1.1.100). Catalysed by 3-oxoacyl-[acyl-carrier protein] reductase: fabG.
(7) (3R)-3-Hydroxyhexanoyl-[acyl-carrier protein] <=> trans-Hex-2-enoyl-[acp]. (3R)-3-Hydroxyhexanoyl-[acyl-carrier protein] <=> trans-Hex-2-enoyl-[acp] + H2O (R04954, EC 4.2.1.59). Catalysed by UDP-3-O-[3-hydroxymyristoyl] N-acetylglucosamine deacetylase / 3-hydroxyacyl-[acyl-carrier-protein] dehydratase: PGTDC60_0351.
(8) trans-Hex-2-enoyl-[acp] <=> Hexanoyl-[acp]. Hexanoyl-[acp] + NAD+ <=> trans-Hex-2-enoyl-[acp] + NADH + H+ (R04955, EC 1.3.1.9). Catalysed by enoyl-[acyl-carrier protein] reductase II: fabK.
(9) Hexanoyl-[acp] + Malonyl-[acyl-carrier protein] <=> 3-Oxooctanoyl-[acp]. Hexanoyl-[acp] + Malonyl-[acyl-carrier protein] <=> 3-Oxooctanoyl-[acp] + CO2 + Acyl-carrier protein (R04957, EC 2.3.1.179). Catalysed by 3-oxoacyl-[acyl-carrier-protein] synthase II: fabF.
(10) 3-Oxooctanoyl-[acp] <=> (3R)-3-Hydroxyoctanoyl-[acyl-carrier protein]. (3R)-3-Hydroxyoctanoyl-[acyl-carrier protein] + NADP+ <=> 3-Oxooctanoyl-[acp] + NADPH + H+ (R04536, EC 1.1.1.100). Catalysed by 3-oxoacyl-[acyl-carrier protein] reductase: fabG.
(11) (3R)-3-Hydroxyoctanoyl-[acyl-carrier protein] <=> trans-Oct-2-enoyl-[acp]. (3R)-3-Hydroxyoctanoyl-[acyl-carrier protein] <=> trans-Oct-2-enoyl-[acp] + H2O (R04537, EC 4.2.1.59). Catalysed by UDP-3-O-[3-hydroxymyristoyl] N-acetylglucosamine deacetylase / 3-hydroxyacyl-[acyl-carrier-protein] dehydratase: PGTDC60_0351.
(12) trans-Oct-2-enoyl-[acp] <=> Octanoyl-[acp]. Octanoyl-[acp] + NAD+ <=> trans-Oct-2-enoyl-[acp] + NADH + H+ (R04958, EC 1.3.1.9). Catalysed by enoyl-[acyl-carrier protein] reductase II: fabK.
(13) Octanoyl-[acp] + Malonyl-[acyl-carrier protein] <=> 3-Oxodecanoyl-[acp]. Octanoyl-[acp] + Malonyl-[acyl-carrier protein] <=> 3-Oxodecanoyl-[acp] + CO2 + Acyl-carrier protein (R04960, EC 2.3.1.179). Catalysed by 3-oxoacyl-[acyl-carrier-protein] synthase II: fabF.
(14) 3-Oxodecanoyl-[acp] <=> (3R)-3-Hydroxydecanoyl-[acyl-carrier protein]. (3R)-3-Hydroxydecanoyl-[acyl-carrier protein] + NADP+ <=> 3-Oxodecanoyl-[acp] + NADPH (R04534, EC 1.1.1.100). Catalysed by 3-oxoacyl-[acyl-carrier protein] reductase: fabG.
(15) (3R)-3-Hydroxydecanoyl-[acyl-carrier protein] <=> trans-Dec-2-enoyl-[acp]. (3R)-3-Hydroxydecanoyl-[acyl-carrier protein] <=> trans-Dec-2-enoyl-[acp] + H2O (R04535, EC 4.2.1.59). Catalysed by UDP-3-O-[3-hydroxymyristoyl] N-acetylglucosamine deacetylase / 3-hydroxyacyl-[acyl-carrier-protein] dehydratase: PGTDC60_0351.
(16) trans-Dec-2-enoyl-[acp] <=> Decanoyl-[acp]. Decanoyl-[acp] + NAD+ <=> trans-Dec-2-enoyl-[acp] + NADH + H+ (R04961, EC 1.3.1.9). Catalysed by enoyl-[acyl-carrier protein] reductase II: fabK.
(17) Decanoyl-[acp] + Malonyl-[acyl-carrier protein] <=> 3-Oxododecanoyl-[acp]. Decanoyl-[acp] + Malonyl-[acyl-carrier protein] <=> 3-Oxododecanoyl-[acp] + CO2 + Acyl-carrier protein (R04963, EC 2.3.1.179). Catalysed by 3-oxoacyl-[acyl-carrier-protein] synthase II: fabF.
(18) 3-Oxododecanoyl-[acp] <=> (3R)-3-Hydroxydodecanoyl-[acyl-carrier protein]. (3R)-3-Hydroxydodecanoyl-[acyl-carrier protein] + NADP+ <=> 3-Oxododecanoyl-[acp] + NADPH + H+ (R04964, EC 1.1.1.100). Catalysed by 3-oxoacyl-[acyl-carrier protein] reductase: fabG.
(19) (3R)-3-Hydroxydodecanoyl-[acyl-carrier protein] <=> trans-Dodec-2-enoyl-[acp]. (3R)-3-Hydroxydodecanoyl-[acyl-carrier protein] <=> trans-Dodec-2-enoyl-[acp] + H2O (R04965, EC 4.2.1.59). Catalysed by UDP-3-O-[3-hydroxymyristoyl] N-acetylglucosamine deacetylase / 3-hydroxyacyl-[acyl-carrier-protein] dehydratase: PGTDC60_0351.
(20) trans-Dodec-2-enoyl-[acp] <=> Dodecanoyl-[acyl-carrier protein]. Dodecanoyl-[acyl-carrier protein] + NAD+ <=> trans-Dodec-2-enoyl-[acp] + NADH + H+ (R04724, EC 1.3.1.9). Catalysed by enoyl-[acyl-carrier protein] reductase II: fabK.
(21) Dodecanoyl-[acyl-carrier protein] + Malonyl-[acyl-carrier protein] <=> 3-Oxotetradecanoyl-[acp]. Dodecanoyl-[acyl-carrier protein] + Malonyl-[acyl-carrier protein] <=> 3-Oxotetradecanoyl-[acp] + CO2 + Acyl-carrier protein (R04726, EC 2.3.1.179). Catalysed by 3-oxoacyl-[acyl-carrier-protein] synthase II: fabF.
(22) 3-Oxotetradecanoyl-[acp] <=> (3R)-3-Hydroxytetradecanoyl-[acyl-carrier protein]. (3R)-3-Hydroxytetradecanoyl-[acyl-carrier protein] + NADP+ <=> 3-Oxotetradecanoyl-[acp] + NADPH + H+ (R04566, EC 1.1.1.100). Catalysed by 3-oxoacyl-[acyl-carrier protein] reductase: fabG.
(23) (3R)-3-Hydroxytetradecanoyl-[acyl-carrier protein] <=> trans-Tetradec-2-enoyl-[acp]. (3R)-3-Hydroxytetradecanoyl-[acyl-carrier protein] <=> trans-Tetradec-2-enoyl-[acp] + H2O (R04568, EC 4.2.1.59). Catalysed by UDP-3-O-[3-hydroxymyristoyl] N-acetylglucosamine deacetylase / 3-hydroxyacyl-[acyl-carrier-protein] dehydratase: PGTDC60_0351.
(24) trans-Tetradec-2-enoyl-[acp] <=> Tetradecanoyl-[acp]. Tetradecanoyl-[acp] + NAD+ <=> trans-Tetradec-2-enoyl-[acp] + NADH + H+ (R04966, EC 1.3.1.9). Catalysed by enoyl-[acyl-carrier protein] reductase II: fabK.
(25) Tetradecanoyl-[acp] + Malonyl-[acyl-carrier protein] <=> 3-Oxohexadecanoyl-[acp]. Tetradecanoyl-[acp] + Malonyl-[acyl-carrier protein] <=> 3-Oxohexadecanoyl-[acp] + CO2 + Acyl-carrier protein (R04968, EC 2.3.1.179). Catalysed by 3-oxoacyl-[acyl-carrier-protein] synthase II: fabF.
(26) 3-Oxohexadecanoyl-[acp] <=> (3R)-3-Hydroxypalmitoyl-[acyl-carrier protein]. (3R)-3-Hydroxypalmitoyl-[acyl-carrier protein] + NADP+ <=> 3-Oxohexadecanoyl-[acp] + NADPH + H+ (R04543, EC 1.1.1.100). Catalysed by 3-oxoacyl-[acyl-carrier protein] reductase: fabG.
(27) (3R)-3-Hydroxypalmitoyl-[acyl-carrier protein] <=> trans-Hexadec-2-enoyl-[acp]. (3R)-3-Hydroxypalmitoyl-[acyl-carrier protein] <=> trans-Hexadec-2-enoyl-[acp] + H2O (R04544, EC 4.2.1.59). Catalysed by UDP-3-O-[3-hydroxymyristoyl] N-acetylglucosamine deacetylase / 3-hydroxyacyl-[acyl-carrier-protein] dehydratase: PGTDC60_0351.
(28) trans-Hexadec-2-enoyl-[acp] <=> Hexadecanoyl-[acp]. Hexadecanoyl-[acp] + NAD+ <=> trans-Hexadec-2-enoyl-[acp] + NADH + H+ (R04969, EC 1.3.1.9). Catalysed by enoyl-[acyl-carrier protein] reductase II: fabK.

Tetrahydrofolate biosynthesis, GTP => THF (module M00126, complete in this genome):
(1) GTP <=> Formamidopyrimidine nucleoside triphosphate. GTP + H2O <=> Formamidopyrimidine nucleoside triphosphate (R00428, EC 3.5.4.16). Catalysed by GTP cyclohydrolase IA: folE (PGTDC60_1753).
(2) Formamidopyrimidine nucleoside triphosphate <=> 2,5-Diaminopyrimidine nucleoside triphosphate. Formamidopyrimidine nucleoside triphosphate + H2O <=> 2,5-Diaminopyrimidine nucleoside triphosphate + Formate (R05046, EC 3.5.4.16). Catalysed by GTP cyclohydrolase IA: folE.
(3) 2,5-Diaminopyrimidine nucleoside triphosphate <=> 2,5-Diamino-6-(5'-triphosphoryl-3',4'-trihydroxy-2'-oxopentyl)-amino-4-oxopyrimidine (R05048, EC 3.5.4.16). Catalysed by GTP cyclohydrolase IA: folE.
(4) 2,5-Diamino-6-(5'-triphosphoryl-3',4'-trihydroxy-2'-oxopentyl)-amino-4-oxopyrimidine <=> 7,8-Dihydroneopterin 3'-triphosphate. 7,8-Dihydroneopterin 3'-triphosphate + H2O <=> 2,5-Diamino-6-(5'-triphosphoryl-3',4'-trihydroxy-2'-oxopentyl)-amino-4-oxopyrimidine (R04639, EC 3.5.4.16). Catalysed by GTP cyclohydrolase IA: folE.
(5) 7,8-Dihydroneopterin 3'-triphosphate <=> Dihydroneopterin phosphate. Reaction R04638. No gene is listed for this step.
(6) Dihydroneopterin phosphate <=> 7,8-Dihydroneopterin. Reaction R04621. No gene is listed for this step.
* Alternative to steps 5-6: 7,8-Dihydroneopterin 3'-triphosphate <=> 7,8-Dihydroneopterin. 7,8-Dihydroneopterin 3'-triphosphate + 3 H2O <=> 7,8-Dihydroneopterin + 3 Orthophosphate (R04620, EC 3.1.3.1). Catalysed by alkaline phosphatase: PGTDC60_0817.
(7) 7,8-Dihydroneopterin <=> 6-(Hydroxymethyl)-7,8-dihydropterin. 7,8-Dihydroneopterin <=> Glycolaldehyde + 6-(Hydroxymethyl)-7,8-dihydropterin (R03504, EC 4.1.2.25). Catalysed by 7,8-dihydroneopterin aldolase/epimerase/oxygenase: folB (PGTDC60_1328).
(8) 6-(Hydroxymethyl)-7,8-dihydropterin <=> 6-Hydroxymethyl-7,8-dihydropterin diphosphate. ATP + 6-(Hydroxymethyl)-7,8-dihydropterin <=> AMP + 6-Hydroxymethyl-7,8-dihydropterin diphosphate (R03503, EC 2.7.6.3). Catalysed by 2-amino-4-hydroxy-6-hydroxymethyldihydropteridine diphosphokinase: folK (PGTDC60_0757).
(9) From the product of step 7: 6-(Hydroxymethyl)-7,8-dihydropterin <=> Dihydropteroate. 6-(Hydroxymethyl)-7,8-dihydropterin + 4-Aminobenzoate <=> Dihydropteroate + H2O (R03066, EC 2.5.1.15). Catalysed by dihydropteroate synthase: folP (PGTDC60_0710).
(10) From the product of step 8: 6-Hydroxymethyl-7,8-dihydropterin diphosphate <=> Dihydropteroate. 6-Hydroxymethyl-7,8-dihydropterin diphosphate + 4-Aminobenzoate <=> Diphosphate + Dihydropteroate (R03067, EC 2.5.1.15). Catalysed by dihydropteroate synthase: folP.
(11) Dihydropteroate <=> Dihydrofolate. ATP + Dihydropteroate + L-Glutamate <=> ADP + Orthophosphate + Dihydrofolate (R02237, EC 6.3.2.12, 6.3.2.17). Catalysed by dihydrofolate synthase / folylpolyglutamate synthase: folC (PGTDC60_1580).
(12) Dihydrofolate <=> Tetrahydrofolate. Tetrahydrofolate + NAD+ <=> Dihydrofolate + NADH + H+ (R00936, EC 1.5.1.3). Catalysed by dihydrofolate reductase: folA (PGTDC60_2222). Alternatively: Tetrahydrofolate + NADP+ <=> Dihydrofolate + NADPH + H+ (R00939, EC 1.5.1.3). Catalysed by dihydrofolate reductase: folA.

Cobalamin biosynthesis, cobyrinate a,c-diamide => cobalamin (module M00122, complete in this genome):
(1) Cob(II)yrinate a,c diamide <=> Adenosyl cobyrinate a,c diamide. 2 ATP + 2 Cob(II)yrinate a,c diamide + [Reduced NADPH---hemoprotein reductase] <=> 2 Triphosphate + 2 Adenosyl cobyrinate a,c diamide + [Oxidized NADPH---hemoprotein reductase] (R12184, EC 2.5.1.17). Catalysed by cob(I)alamin adenosyltransferase: PGTDC60_1053, PGTDC60_1091.
(2) Adenosyl cobyrinate a,c diamide <=> Adenosyl cobyrinate hexaamide. Adenosyl cobyrinate a,c diamide + 4 L-Glutamine + 4 ATP + 4 H2O <=> Adenosyl cobyrinate hexaamide + 4 L-Glutamate + 4 Orthophosphate + 4 ADP (R05225, EC 6.3.5.10). Catalysed by adenosylcobyric acid synthase: PGTDC60_1054.
(3) Adenosyl cobyrinate hexaamide <=> Adenosyl cobinamide. ATP + Adenosyl cobyrinate hexaamide + (R)-1-Aminopropan-2-ol <=> ADP + Orthophosphate + Adenosyl cobinamide (R07302, EC 6.3.1.10). Catalysed by adenosylcobinamide-phosphate synthase: cbiB (PGTDC60_1056).
(4) Adenosyl cobinamide <=> Adenosyl cobinamide phosphate. Adenosyl cobinamide + ATP <=> Adenosyl cobinamide phosphate + ADP (R05221, EC 2.7.1.156). Catalysed by adenosylcobinamide kinase / adenosylcobinamide-phosphate guanylyltransferase: cobU (PGTDC60_1824). Alternatively: Adenosyl cobinamide + GTP <=> Adenosyl cobinamide phosphate + GDP (R06558, EC 2.7.1.156). Catalysed by adenosylcobinamide kinase / adenosylcobinamide-phosphate guanylyltransferase: cobU.
* Alternative to steps 3-4: Adenosyl cobyrinate hexaamide <=> Adenosyl cobinamide phosphate. Adenosyl cobyrinate hexaamide + D-1-Aminopropan-2-ol O-phosphate + ATP <=> Adenosyl cobinamide phosphate + ADP + Orthophosphate (R06529, EC 6.3.1.10). Catalysed by adenosylcobinamide-phosphate synthase: cbiB.
(5) Adenosyl cobinamide phosphate <=> Adenosine-GDP-cobinamide. Adenosyl cobinamide phosphate + GTP <=> Adenosine-GDP-cobinamide + Diphosphate (R05222, EC 2.7.7.62). Catalysed by adenosylcobinamide kinase / adenosylcobinamide-phosphate guanylyltransferase: cobU.
(6) New starting compound: Dimethylbenzimidazole <=> N1-(5-Phospho-alpha-D-ribosyl)-5,6-dimethylbenzimidazole. Nicotinate D-ribonucleotide + Dimethylbenzimidazole <=> Nicotinate + N1-(5-Phospho-alpha-D-ribosyl)-5,6-dimethylbenzimidazole + H+ (R04148, EC 2.4.2.21). Catalysed by nicotinate-nucleotide--dimethylbenzimidazole phosphoribosyltransferase: PGTDC60_1825.
(7) N1-(5-Phospho-alpha-D-ribosyl)-5,6-dimethylbenzimidazole <=> alpha-Ribazole. N1-(5-Phospho-alpha-D-ribosyl)-5,6-dimethylbenzimidazole + H2O <=> alpha-Ribazole + Orthophosphate (R04594, EC 3.1.3.73). Catalysed by alpha-ribazole phosphatase: PGTDC60_0303, PGTDC60_1827.
(8) Adenosine-GDP-cobinamide + alpha-Ribazole <=> Cobamide coenzyme. Cobamide coenzyme + GMP <=> Adenosine-GDP-cobinamide + alpha-Ribazole (R05223, EC 2.7.8.26). Catalysed by adenosylcobinamide-GDP ribazoletransferase: PGTDC60_1826.

Riboflavin biosynthesis, plants and bacteria, GTP => riboflavin/FMN/FAD (module M00125, complete in this genome):
(1) GTP <=> 2,5-Diamino-6-(5-phospho-D-ribosylamino)pyrimidin-4(3H)-one. GTP + 4 H2O <=> Formate + 2,5-Diamino-6-(5-phospho-D-ribosylamino)pyrimidin-4(3H)-one + 2 Orthophosphate (R00425, EC 3.5.4.25). Catalysed by 3,4-dihydroxy 2-butanone 4-phosphate synthase / GTP cyclohydrolase II: ribBA (PGTDC60_1724).
(2) 2,5-Diamino-6-(5-phospho-D-ribosylamino)pyrimidin-4(3H)-one <=> 5-Amino-6-(5'-phosphoribosylamino)uracil. 2,5-Diamino-6-(5-phospho-D-ribosylamino)pyrimidin-4(3H)-one + H2O <=> 5-Amino-6-(5'-phosphoribosylamino)uracil + Ammonia (R03459, EC 3.5.4.26). Catalysed by diaminohydroxyphosphoribosylaminopyrimidine deaminase / 5-amino-6-(5-phosphoribosylamino)uracil reductase: ribD (PGTDC60_0431).
(3) 5-Amino-6-(5'-phosphoribosylamino)uracil <=> 5-Amino-6-(5'-phospho-D-ribitylamino)uracil. 5-Amino-6-(5'-phospho-D-ribitylamino)uracil + NADP+ <=> 5-Amino-6-(5'-phosphoribosylamino)uracil + NADPH + H+ (R03458, EC 1.1.1.193). Catalysed by diaminohydroxyphosphoribosylaminopyrimidine deaminase / 5-amino-6-(5-phosphoribosylamino)uracil reductase: ribD.
(4) 5-Amino-6-(5'-phospho-D-ribitylamino)uracil <=> 5-Amino-6-(1-D-ribitylamino)uracil. 5-Amino-6-(5'-phospho-D-ribitylamino)uracil + H2O <=> 5-Amino-6-(1-D-ribitylamino)uracil + Orthophosphate (R07280, EC 3.1.3.104). Catalysed by 5-amino-6-(5-phospho-D-ribitylamino)uracil phosphatase: PGTDC60_1846.
(5) New starting compound: D-Ribulose 5-phosphate <=> L-3,4-Dihydroxybutan-2-one 4-phosphate. D-Ribulose 5-phosphate <=> L-3,4-Dihydroxybutan-2-one 4-phosphate + Formate (R07281, EC 4.1.99.12). Catalysed by 3,4-dihydroxy 2-butanone 4-phosphate synthase / GTP cyclohydrolase II: ribBA.
(6) 5-Amino-6-(1-D-ribitylamino)uracil + L-3,4-Dihydroxybutan-2-one 4-phosphate <=> 6,7-Dimethyl-8-(D-ribityl)lumazine. 5-Amino-6-(1-D-ribitylamino)uracil + L-3,4-Dihydroxybutan-2-one 4-phosphate <=> 6,7-Dimethyl-8-(D-ribityl)lumazine + 2 H2O + Orthophosphate (R04457, EC 2.5.1.78). Catalysed by 6,7-dimethyl-8-ribityllumazine synthase: ribH (PGTDC60_2035).
(7) 6,7-Dimethyl-8-(D-ribityl)lumazine <=> Riboflavin. 2 6,7-Dimethyl-8-(D-ribityl)lumazine <=> Riboflavin + 5-Amino-6-(1-D-ribitylamino)uracil (R00066, EC 2.5.1.9). Catalysed by riboflavin synthase: ribE (PGTDC60_1855).
(8) Riboflavin <=> FMN. ATP + Riboflavin <=> ADP + FMN (R00549, EC 2.7.1.26). Catalysed by riboflavin kinase / FMN adenylyltransferase: ribF (PGTDC60_0879).
(9) FMN <=> FAD. ATP + FMN <=> Diphosphate + FAD (R00161, EC 2.7.7.2). Catalysed by riboflavin kinase / FMN adenylyltransferase: ribF.

Gluconeogenesis, oxaloacetate => fructose-6P (module M00003, complete in this genome):
(1) Oxaloacetate <=> Phosphoenolpyruvate. ATP + Oxaloacetate <=> ADP + Phosphoenolpyruvate + CO2 (R00341, EC 4.1.1.49). Catalysed by phosphoenolpyruvate carboxykinase (ATP): pckA (PGTDC60_0624).
(2) Phosphoenolpyruvate <=> 2-Phospho-D-glycerate. 2-Phospho-D-glycerate <=> Phosphoenolpyruvate + H2O (R00658, EC 4.2.1.11). Catalysed by enolase 1/2/3: eno (PGTDC60_0069).
(3) 2-Phospho-D-glycerate <=> 3-Phospho-D-glycerate (R01518, EC 5.4.2.11). Catalysed by 2,3-bisphosphoglycerate-dependent phosphoglycerate mutase: gpmA (PGTDC60_0407).
(4) 3-Phospho-D-glycerate <=> 3-Phospho-D-glyceroyl phosphate. ATP + 3-Phospho-D-glycerate <=> ADP + 3-Phospho-D-glyceroyl phosphate (R01512, EC 2.7.2.3). Catalysed by phosphoglycerate kinase: pgk (PGTDC60_0623).
(5) 3-Phospho-D-glyceroyl phosphate <=> D-Glyceraldehyde 3-phosphate. D-Glyceraldehyde 3-phosphate + Orthophosphate + NAD+ <=> 3-Phospho-D-glyceroyl phosphate + NADH + H+ (R01061, EC 1.2.1.12). Catalysed by glyceraldehyde 3-phosphate dehydrogenase (phosphorylating): gapA (PGTDC60_1297).
(6) D-Glyceraldehyde 3-phosphate <=> Glycerone phosphate (R01015, EC 5.3.1.1). Catalysed by triosephosphate isomerase (TIM): tpiA (PGTDC60_1751).
(7) Glycerone phosphate + D-Glyceraldehyde 3-phosphate <=> D-Fructose 1,6-bisphosphate. D-Fructose 1,6-bisphosphate <=> Glycerone phosphate + D-Glyceraldehyde 3-phosphate (R01068, EC 4.1.2.13). Catalysed by fructose-bisphosphate aldolase, class I: fbaB (PGTDC60_1381).
(8) D-Fructose 1,6-bisphosphate <=> D-Fructose 6-phosphate. D-Fructose 1,6-bisphosphate + H2O <=> D-Fructose 6-phosphate + Orthophosphate (R00762, EC 3.1.3.11). Catalysed by fructose-1,6-bisphosphatase III: fbp (PGTDC60_1909).

PreQ1 biosynthesis, GTP => 7-Aminomethyl-7-deazaguanine (module M00988, complete in this genome):
(1) GTP <=> Formamidopyrimidine nucleoside triphosphate. Reaction R00428 (folE), as in step 1 of module M00126.
(2) Formamidopyrimidine nucleoside triphosphate <=> 2,5-Diaminopyrimidine nucleoside triphosphate. Reaction R05046 (folE), as in step 2 of module M00126.
(3) 2,5-Diaminopyrimidine nucleoside triphosphate <=> 2,5-Diamino-6-(5'-triphosphoryl-3',4'-trihydroxy-2'-oxopentyl)-amino-4-oxopyrimidine. Reaction R05048 (folE), as in step 3 of module M00126.
(4) 2,5-Diamino-6-(5'-triphosphoryl-3',4'-trihydroxy-2'-oxopentyl)-amino-4-oxopyrimidine <=> 7,8-Dihydroneopterin 3'-triphosphate. Reaction R04639 (folE), as in step 4 of module M00126.
(5) 7,8-Dihydroneopterin 3'-triphosphate <=> 6-Carboxy-5,6,7,8-tetrahydropterin. 7,8-Dihydroneopterin 3'-triphosphate + H2O <=> 6-Carboxy-5,6,7,8-tetrahydropterin + Acetaldehyde + Triphosphate (R09959, EC 4.1.2.50). Catalysed by 6-pyruvoyltetrahydropterin/6-carboxytetrahydropterin synthase: PGTDC60_0978.
(6) 6-Carboxy-5,6,7,8-tetrahydropterin <=> 7-Carboxy-7-carbaguanine. 6-Carboxy-5,6,7,8-tetrahydropterin <=> 7-Carboxy-7-carbaguanine + Ammonia (R10002, EC 4.3.99.3). Catalysed by 7-carboxy-7-deazaguanine synthase: PGTDC60_0979.
(7) 7-Carboxy-7-carbaguanine <=> 7-Cyano-7-carbaguanine. 2 ATP + Ammonia + 7-Carboxy-7-carbaguanine <=> 2 AMP + 2 Diphosphate + 7-Cyano-7-carbaguanine (R09978, EC 6.3.4.20). Catalysed by 7-cyano-7-deazaguanine synthase: exsB (PGTDC60_2168).
(8) 7-Cyano-7-carbaguanine <=> 7-Aminomethyl-7-carbaguanine. 7-Aminomethyl-7-carbaguanine + 2 NADP+ <=> 7-Cyano-7-carbaguanine + 2 NADPH + 2 H+ (R07605, EC 1.7.1.13). Catalysed by 7-cyano-7-deazaguanine reductase: PGTDC60_2124.

Lysine biosynthesis, DAP dehydrogenase pathway, aspartate => lysine (module M00526, complete in this genome):
(1) L-Aspartate <=> 4-Phospho-L-aspartate. ATP + L-Aspartate <=> ADP + 4-Phospho-L-aspartate (R00480, EC 2.7.2.4). Catalysed by aspartate kinase: lysC (PGTDC60_0050).
(2) 4-Phospho-L-aspartate <=> L-Aspartate 4-semialdehyde. L-Aspartate 4-semialdehyde + Orthophosphate + NADP+ <=> 4-Phospho-L-aspartate + NADPH + H+ (R02291, EC 1.2.1.11). Catalysed by aspartate-semialdehyde dehydrogenase: asd (PGTDC60_1695).
(3) L-Aspartate 4-semialdehyde <=> (2S,4S)-4-Hydroxy-2,3,4,5-tetrahydrodipicolinate. L-Aspartate 4-semialdehyde + Pyruvate <=> (2S,4S)-4-Hydroxy-2,3,4,5-tetrahydrodipicolinate + H2O (R10147, EC 4.3.3.7). Catalysed by 4-hydroxy-tetrahydrodipicolinate synthase: dapA (PGTDC60_0327).
(4) (2S,4S)-4-Hydroxy-2,3,4,5-tetrahydrodipicolinate <=> 2,3,4,5-Tetrahydrodipicolinate. 2,3,4,5-Tetrahydrodipicolinate + NAD+ + H2O <=> (2S,4S)-4-Hydroxy-2,3,4,5-tetrahydrodipicolinate + NADH + H+ (R04198, EC 1.17.1.8). Catalysed by 4-hydroxy-tetrahydrodipicolinate reductase: dapB (PGTDC60_0275). Alternatively: 2,3,4,5-Tetrahydrodipicolinate + NADP+ + H2O <=> (2S,4S)-4-Hydroxy-2,3,4,5-tetrahydrodipicolinate + NADPH + H+ (R04199, EC 1.17.1.8). Catalysed by 4-hydroxy-tetrahydrodipicolinate reductase: dapB.
(5) 2,3,4,5-Tetrahydrodipicolinate <=> L-2-Amino-6-oxoheptanedioate. L-2-Amino-6-oxoheptanedioate <=> 2,3,4,5-Tetrahydrodipicolinate + H2O (R04336). Non-enzymatic.
(6) L-2-Amino-6-oxoheptanedioate <=> meso-2,6-Diaminoheptanedioate. meso-2,6-Diaminoheptanedioate + NADP+ + H2O <=> L-2-Amino-6-oxoheptanedioate + Ammonia + NADPH + H+ (R02755, EC 1.4.1.16). Catalysed by diaminopimelate dehydrogenase: PGTDC60_1925.
(7) meso-2,6-Diaminoheptanedioate <=> L-Lysine. meso-2,6-Diaminoheptanedioate <=> L-Lysine + CO2 (R00451, EC 4.1.1.20). Catalysed by diaminopimelate decarboxylase: lysA (PGTDC60_0051).

De novo pyrimidine biosynthesis, glutamine (+ PRPP) => UMP (module M00051, complete in this genome):
(1) L-Glutamine <=> Carbamoyl phosphate. 2 ATP + L-Glutamine + HCO3- + H2O <=> 2 ADP + Orthophosphate + L-Glutamate + Carbamoyl phosphate (R00575, EC 6.3.5.5). Catalysed by carbamoyl-phosphate synthase large subunit: carB (PGTDC60_1648); carbamoyl-phosphate synthase small subunit: carA (PGTDC60_1647).
(2) Carbamoyl phosphate <=> N-Carbamoyl-L-aspartate. Carbamoyl phosphate + L-Aspartate <=> Orthophosphate + N-Carbamoyl-L-aspartate (R01397, EC 2.1.3.2). Catalysed by aspartate carbamoyltransferase catalytic subunit: pyrB (PGTDC60_1473); aspartate carbamoyltransferase regulatory subunit: pyrI (PGTDC60_1474).
(3) N-Carbamoyl-L-aspartate <=> (S)-Dihydroorotate. (S)-Dihydroorotate + H2O <=> N-Carbamoyl-L-aspartate (R01993, EC 3.5.2.3). Catalysed by dihydroorotase: pyrC (PGTDC60_0843).
(4) (S)-Dihydroorotate <=> Orotate. (S)-Dihydroorotate + Fumarate <=> Orotate + Succinate (R01867, EC 1.3.98.1). Catalysed by dihydroorotate dehydrogenase (fumarate): PGTDC60_0330. Alternatively: (S)-Dihydroorotate + NAD+ <=> Orotate + H+ + NADH (R01869, EC 1.3.1.14). Catalysed by dihydroorotate dehydrogenase electron transfer subunit: PGTDC60_1144; dihydroorotate dehydrogenase (NAD+) catalytic subunit: pyrD (PGTDC60_1143).
(5) Orotate + 5-Phospho-alpha-D-ribose 1-diphosphate <=> Orotidine 5'-phosphate. Orotidine 5'-phosphate + Diphosphate <=> Orotate + 5-Phospho-alpha-D-ribose 1-diphosphate (R01870, EC 2.4.2.10). Catalysed by orotate phosphoribosyltransferase: pyrE (PGTDC60_2118).
(6) Orotidine 5'-phosphate <=> UMP. Orotidine 5'-phosphate <=> UMP + CO2 (R00965, EC 4.1.1.23). Catalysed by orotidine-5'-phosphate decarboxylase: PGTDC60_0353.

NAD biosynthesis, aspartate => quinolinate => NAD (module M00115, complete in this genome):
(1) L-Aspartate <=> Iminoaspartate. L-Aspartate + Oxygen <=> Iminoaspartate + Hydrogen peroxide (R00481, EC 1.4.3.16). Catalysed by L-aspartate oxidase: nadB (PGTDC60_0723).
(2) Iminoaspartate <=> Quinolinate. Quinolinate + 2 H2O + Orthophosphate <=> Iminoaspartate + Glycerone phosphate (R04292, EC 2.5.1.72). Catalysed by quinolinate synthase: nadA (PGTDC60_0721).
(3) Quinolinate <=> Nicotinate D-ribonucleotide. Nicotinate D-ribonucleotide + Diphosphate + CO2 <=> Quinolinate + 5-Phospho-alpha-D-ribose 1-diphosphate (R03348, EC 2.4.2.19). Catalysed by nicotinate-nucleotide pyrophosphorylase (carboxylating): nadC (PGTDC60_0722).
(4) Nicotinate D-ribonucleotide <=> Deamino-NAD+. ATP + Nicotinate D-ribonucleotide <=> Diphosphate + Deamino-NAD+ (R03005, EC 2.7.7.18). Catalysed by nicotinate-nucleotide adenylyltransferase: nadD (PGTDC60_0340).
(5) Deamino-NAD+ <=> NAD+. ATP + Deamino-NAD+ + L-Glutamine + H2O <=> AMP + Diphosphate + NAD+ + L-Glutamate (R00257, EC 6.3.5.1). Catalysed by NAD+ synthase (glutamine-hydrolysing): nadE (PGTDC60_1649).

Pantothenate biosynthesis, valine/L-aspartate => pantothenate (module M00119, complete in this genome):
(1) L-Valine <=> 3-Methyl-2-oxobutanoic acid. L-Valine + 2-Oxoglutarate <=> 3-Methyl-2-oxobutanoic acid + L-Glutamate (R01214, EC 2.6.1.42). Catalysed by branched-chain amino acid aminotransferase: ilvE (PGTDC60_2190).
(2) 3-Methyl-2-oxobutanoic acid <=> 2-Dehydropantoate. 5,10-Methylenetetrahydrofolate + 3-Methyl-2-oxobutanoic acid + H2O <=> Tetrahydrofolate + 2-Dehydropantoate (R01226, EC 2.1.2.11). Catalysed by 3-methyl-2-oxobutanoate hydroxymethyltransferase: panB (PGTDC60_1714).
(3) 2-Dehydropantoate <=> (R)-Pantoate. (R)-Pantoate + NADP+ <=> 2-Dehydropantoate + NADPH + H+ (R02472, EC 1.1.1.169). Catalysed by 2-dehydropantoate 2-reductase: panE (PGTDC60_2232).
(4) New starting compound: L-Aspartate <=> beta-Alanine. L-Aspartate <=> beta-Alanine + CO2 (R00489, EC 4.1.1.11). Catalysed by aspartate 1-decarboxylase: panD (PGTDC60_1101).
(5) (R)-Pantoate + beta-Alanine <=> Pantothenate. ATP + (R)-Pantoate + beta-Alanine <=> AMP + Diphosphate + Pantothenate (R02473, EC 6.3.2.1). Catalysed by pantoate--beta-alanine ligase: panC (PGTDC60_1594).

Pentose phosphate pathway, non-oxidative phase, fructose-6P => ribose-5P (module M00007, complete in this genome):
(1) D-Fructose 6-phosphate + D-Glyceraldehyde 3-phosphate <=> D-Erythrose 4-phosphate + D-Xylulose 5-phosphate (R01067, EC 2.2.1.1). Catalysed by transketolase: tkt (PGTDC60_1387).
(2) D-Erythrose 4-phosphate + D-Fructose 6-phosphate <=> Sedoheptulose 7-phosphate + D-Glyceraldehyde 3-phosphate. Sedoheptulose 7-phosphate + D-Glyceraldehyde 3-phosphate <=> D-Erythrose 4-phosphate + D-Fructose 6-phosphate (R08575, EC 2.2.1.2). Catalysed by transaldolase: PGTDC60_0508.
(3) Sedoheptulose 7-phosphate + D-Glyceraldehyde 3-phosphate <=> D-Ribose 5-phosphate + D-Xylulose 5-phosphate (R01641, EC 2.2.1.1). Catalysed by transketolase: tkt.
(4) D-Xylulose 5-phosphate <=> D-Ribulose 5-phosphate. D-Ribulose 5-phosphate <=> D-Xylulose 5-phosphate (R01529, EC 5.1.3.1). Catalysed by ribulose-phosphate 3-epimerase: rpe (PGTDC60_0706).
(5) D-Ribulose 5-phosphate <=> D-Ribose 5-phosphate. D-Ribose 5-phosphate <=> D-Ribulose 5-phosphate (R01056, EC 5.3.1.6). Catalysed by ribose 5-phosphate isomerase B: PGTDC60_1388.

Coenzyme A biosynthesis, pantothenate => CoA (module M00120, complete in this genome):
(1) Pantothenate <=> D-4'-Phosphopantothenate. ATP + Pantothenate <=> ADP + D-4'-Phosphopantothenate (R03018, EC 2.7.1.33). Catalysed by type III pantothenate kinase: PGTDC60_1567.
(2) D-4'-Phosphopantothenate <=> (R)-4'-Phosphopantothenoyl-L-cysteine. CTP + D-4'-Phosphopantothenate + L-Cysteine <=> CMP + Diphosphate + (R)-4'-Phosphopantothenoyl-L-cysteine (R04231, EC 6.3.2.5). Catalysed by phosphopantothenoylcysteine decarboxylase / phosphopantothenate---cysteine ligase: coaBC (PGTDC60_0114).
(3) (R)-4'-Phosphopantothenoyl-L-cysteine <=> Pantetheine 4'-phosphate. (R)-4'-Phosphopantothenoyl-L-cysteine <=> Pantetheine 4'-phosphate + CO2 (R03269, EC 4.1.1.36). Catalysed by phosphopantothenoylcysteine decarboxylase / phosphopantothenate---cysteine ligase: coaBC.
